Exchange and demand reactions in Lactiplantibacillus plantarum
Subsystem of Lactobacillus plantarum strain MF1298 (Tjmoutinho/Lactobacillus), a genome-scale metabolic model of Lactiplantibacillus plantarum. It holds 102 reactions.

Boundary reactions, extracellular, both ways: H+; L-methionine R-oxide; Pb; Glycine; L-alanylglycine; ala-L-Thr-L; ala-L-glu-L; Salicin; Cd2+; GLUM; D-Fructose; Glycerol-3-phosphate; H2O; L-Glutamate; Na+; Cu2+; L-Arabinose; D-Mannitol; Cys-Gly; GLCN; NH3; Fe2+; Maltose; Glycerol; Gly-Met; Phosphate; L-Methionine; Choline sulfate; Zn2+; Choline; ala-L-asp-L; Sucrose; Dulcose; Gly-Phe; D-Serine; L-Serine; Xylose; Ferrichrome; D-Methionine; N-Acetyl-D-glucosamine; Butyro-betaine; Gly-Cys; Ursin; XAN; Gly-Gln; Allantoin; Riboflavin; Sorbitol; D-Alanine; Galactose; L-Malate; 2-Oxoglutarate; Cytosine; Mg; D-Mannose; Thiamin; L-Lactate; L-Lysine; BET; Gly-Tyr; fe3; Mn2+; Co2+; ARSENOBETAINE; L-Methionine S-oxide; Hg2+; Ala-Leu; gly-asp-L; D-Glucose; TRHL; D-Ribose; HYXN; crotonobetaine; gly-pro-L; Gly-Leu; BIOT; O2; gly-glu-L; Ala-Gln; Uracil; L-Glutamine; met-L-ala-L; gly-asn-L; K+; Ala-His; CELB; L-Inositol; CO2; L-Isoleucine; L-Valine; Menaquinone 7; Lanosterol; PAN; Spermidine; ocdca; Sulfate; Folate; Cl-; Ca2+; Nicotinamide ribonucleotide; Heme.

Boundary reactions, cytosol, both ways: Biomass.